Lactobacillus pentosus strain SLC13 (Tjmoutinho/Lactobacillus): genome-scale metabolic model of Lactiplantibacillus pentosus
File 1589.15.xml in the GitHub repository Tjmoutinho/Lactobacillus.

The model has 1139 reactions, 1189 metabolites and 714 genes. Metabolites by compartment: cytosol 1089, extracellular 100.
The model file names no subsystems; reactions are grouped by the subsystem or pathway that their identifiers have in BiGG, VMH, KEGG or MetaCyc, so a group may be only a fragment of its pathway.

Subsystems (reactions, genes):
- Reactions with no subsystem: 283, 259
- Transport: 109, 127
- Exchange and demand reactions: 101, 0
- Purine metabolism: 48, 45
- Pyrimidine metabolism: 43, 44
- Glycolysis / Gluconeogenesis: 22, 44
- Arginine and proline metabolism: 21, 18
- Glycine, serine and threonine metabolism: 21, 30
- Galactose metabolism: 20, 22
- Cysteine and methionine metabolism: 18, 19
- Porphyrin and chlorophyll metabolism: 18, 5
- Fatty acid biosynthesis: 18, 6
- Pentose and glucuronate interconversions: 16, 24
- Phenylalanine, tyrosine and tryptophan biosynthesis: 16, 16
- Amino sugar and nucleotide sugar metabolism: 16, 19
- Pentose phosphate pathway: 16, 28
- Histidine metabolism: 14, 15
- Alanine, aspartate and glutamate metabolism: 13, 18
- Pantothenate and CoA biosynthesis: 11, 8
- Glycerophospholipid metabolism: 11, 11
- One carbon pool by folate: 11, 9
- Fructose and mannose metabolism: 10, 13
- Folate biosynthesis: 9, 7
- Starch and sucrose metabolism: 9, 14
- Terpenoid backbone biosynthesis: 9, 12
- Pyruvate metabolism: 9, 16
- Propanoate metabolism: 8, 12
- Riboflavin metabolism: 8, 6
- Thiamine metabolism: 8, 7
- Glyoxylate and dicarboxylate metabolism: 8, 11
- Nicotinate and nicotinamide metabolism: 8, 10
- Peptidoglycan biosynthesis: 7, 5
- Streptomycin biosynthesis: 7, 12
- Lysine biosynthesis: 7, 4
- Vitamin B6 metabolism: 7, 4
- Naphthalene degradation: 7, 8
- Ubiquinone and other terpenoid-quinone biosynthesis: 7, 8
- Primary bile acid biosynthesis: 6, 4
- Valine, leucine and isoleucine biosynthesis: 6, 4
- Anthocyanin biosynthesis: 6, 1
- Sphingolipid metabolism: 5, 6
- Glycerolipid metabolism: 5, 13
- Atrazine degradation: 4, 3
- Steroid biosynthesis: 4, 1
- Retinol metabolism: 4, 8
- Carbon fixation in photosynthetic organisms: 4, 8
- Glutathione metabolism: 4, 4
- Methane metabolism: 3, 5
- Phenylalanine metabolism: 3, 4
- Phosphonate and phosphinate metabolism: 3, 3
- Taurine and hypotaurine metabolism: 3, 4
- Geraniol degradation: 3, 1
- Lysine degradation: 3, 2
- Aminobenzoate degradation: 3, 2
- Valine, leucine and isoleucine degradation: 3, 1
- superpathway of chorismate metabolism: 3, 2
- Drug metabolism - cytochrome P450: 3, 7
- Tryptophan metabolism: 3, 2
- D-Glutamine and D-glutamate metabolism: 3, 3
- Limonene and pinene degradation: 2, 1
- beta-Alanine metabolism: 2, 2
- Ascorbate and aldarate metabolism: 2, 3
- Inositol phosphate metabolism: 2, 1
- Arachidonic acid metabolism: 2, 1
- Ether lipid metabolism: 2, 1
- Polycyclic aromatic hydrocarbon degradation: 2, 1
- Chloroalkane and chloroalkene degradation: 2, 7
- Fatty Acid Degradation: 2, 7
- D-Alanine metabolism: 2, 2
- Citrate cycle (TCA cycle): 2, 2
- Carotenoid biosynthesis: 2, 3
- Glycosphingolipid biosynthesis - ganglio series: 2, 4
- Benzoate degradation: 2, 4
- Zeatin biosynthesis: 2, 1
- Drug metabolism - other enzymes: 2, 2
- C5-Branched dibasic acid metabolism: 2, 2
- Tyrosine metabolism: 2, 10
- Biosynthesis of siderophore group nonribosomal peptides: 1, 1
- S-adenosyl-L-methionine cycle I: 1, 1
- superpathway of purines degradation in plants: 1, 1
- homospermidine biosynthesis: 1, 1
- superpathway of (Kdo)2-lipid A biosynthesis: 1, 1
- (aminomethyl)phosphonate degradation: 1, 1
- Tropane, piperidine and pyridine alkaloid biosynthesis: 1, 1
- 2-deoxy-D-glucose 6-phosphate degradation: 1, 2
- pyruvate fermentation to opines: 1, 2
- L-proline biosynthesis II (from arginine): 1, 3
- poly(ribitol phosphate) wall teichoic acid biosynthesis I (B. subtilis): 1, 1
- fructan biosynthesis: 1, 3
- glycerol degradation I: 1, 4
- citrate lyase activation: 1, 1
- Clavulanic acid biosynthesis: 1, 2
- Synthesis and degradation of ketone bodies: 1, 1
- Lipoic acid metabolism: 1, 2
- succinoglycan biosynthesis: 1, 1
- Flavone and flavonol biosynthesis: 1, 1
- Butanoate metabolism: 1, 4
- rubber biosynthesis: 1, 1
- Nitrogen metabolism: 1, 1
- sophoraflavanone G biosynthesis: 1, 1
- glycerol degradation V: 1, 3
- heterolactic fermentation: 1, 2
- ATP biosynthesis: 1, 4
- Lipopolysaccharide biosynthesis: 1, 1
- superpathway of methylglyoxal degradation: 1, 2
- aerobic respiration I (cytochrome c): 1, 2
- dibenzothiophene desulfurization: 1, 3
- lactose degradation II: 1, 3
- Cyanoamino acid metabolism: 1, 1
- ophiobolin F biosynthesis: 1, 3
- Metabolism of xenobiotics by cytochrome P450: 1, 7
- L-methionine salvage from L-homocysteine: 1, 1
- L-lysine biosynthesis V: 1, 1
- Sesquiterpenoid and triterpenoid biosynthesis: 1, 1
- Styrene degradation: 1, 1
- sedoheptulose bisphosphate bypass: 1, 3
- pentose phosphate pathway (oxidative branch) I: 1, 1
- superpathway of pentose and pentitol degradation: 1, 1
- superpathway of ergosterol biosynthesis I: 1, 0
- L-leucine degradation I: 1, 0
- enterobacterial common antigen biosynthesis: 1, 0
- L-isoleucine degradation I: 1, 0

Biomass reaction GramPositiveBiomass auto biomass: 41.2914 ATP + 0.00793966 NAD + 0.00793966 NADP + 0.00793966 CoA + 0.00793966 FAD + 0.00793966 Pyridoxal phosphate + 0.00793966 S-Adenosyl-L-methionine + 0.261005 L-Glutamate + 0.00793966 Heme + 0.00793966 Mn2+ + 0.409331 Glycine + 0.00793966 Zn2+ + 0.267561 L-Alanine + 0.0424026 GTP + 0.323695 L-Lysine + 0.148326 L-Aspartate + 0.00793966 GSH + 0.00793966 Sulfate + 0.193398 L-Arginine + 0.0261242 CTP + 0.261005 L-Glutamine + 0.216753 L-Serine + 0.00793966 TPP + 0.00793966 Cu2+ + 0.113498 L-Methionine + 0.0282247 UTP + 0.00793966 Ca2+ + 0.0544956 L-Tryptophan + 0.176189 L-Phenylalanine + 41.257 H+ + 0.11104 L-Tyrosine + 0.056954 L-Cysteine + 0.00793966 Tetrahydrofolate + 0.00793966 Cl- + 0.34746 L-Leucine + 0.0144047 dATP + 0.00793966 Putrescine + 0.0819482 L-Histidine + 0.161028 L-Proline + 0.148326 L-Asparagine + 0.00793966 Co2+ + 0.307716 L-Valine + 0.186842 L-Threonine + 0.00793966 Calomide + 0.00793966 10-Formyltetrahydrofolate + 0.00793966 K+ + 0.00793966 Riboflavin + 0.0124697 dGTP + 0.00793966 Mg + 0.00793966 Spermidine + 0.270429 L-Isoleucine + 0.00793966 5-Methyltetrahydrofolate + 0.0124697 dCTP + 0.0144047 TTP + 0.00793966 Siroheme + 0.00180606 Bactoprenyl diphosphate + 0.00793966 Fe2+ + 0.00793966 fe3 + 0.00180606 tcam + 0.00793966 ACP + 0.00793966 2-Demethylmenaquinone 8 + 0.00793966 Menaquinone 8 + 0.00858713 phosphatidylethanolamine dioctadecanoyl + 0.00858713 Phosphatidylglycerol dioctadecanoyl + 0.00793966 Ubiquinone-8 + 0.00180606 Peptidoglycan polymer (n subunits) + 0.00180606 glycerol teichoic acid (n=45), linked, unsubstituted + 0.00180606 glycerol teichoic acid (n=45), linked, D-ala substituted + 0.00180606 glycerol teichoic acid (n=45), linked, glucose substituted + 0.00858713 Diisoheptadecanoylphosphatidylethanolamine + 0.00858713 Dianteisoheptadecanoylphosphatidylethanolamine + 0.00858713 Diisoheptadecanoylphosphatidylglycerol + 0.00858713 Dianteisoheptadecanoylphosphatidylglycerol + 0.00180606 Stearoyllipoteichoic acid (n=24), linked, unsubstituted + 0.00180606 Isoheptadecanoyllipoteichoic acid (n=24), linked, unsubstituted + 0.00180606 Anteisoheptadecanoyllipoteichoic acid (n=24), linked, unsubstituted + 0.00180606 Stearoyllipoteichoic acid (n=24), linked, glucose substituted + 0.00180606 Isoheptadecanoyllipoteichoic acid (n=24), linked, glucose substituted + 0.00180606 Anteisoheptadecanoyllipoteichoic acid (n=24), linked, glucose substituted + 0.00180606 Stearoyllipoteichoic acid (n=24), linked, N-acetyl-D-glucosamine + 0.00180606 Isoheptadecanoyllipoteichoic acid (n=24), linked, N-acetyl-D-glucosamine + 0.00180606 Anteisoheptadecanoyllipoteichoic acid (n=24), linked, N-acetyl-D-glucosamine + 0.00180606 Stearoyllipoteichoic acid (n=24), linked, D-alanine substituted + 0.00180606 Isoheptadecanoyllipoteichoic acid (n=24), linked, D-alanine substituted + 0.00180606 Anteisoheptadecanoyllipoteichoic acid (n=24), linked, D-alanine substituted + 0.00858713 Stearoylcardiolipin (B. subtilis) + 0.00858713 Isoheptadecanoylcardiolipin (B. subtilis) + 0.00858713 Anteisoheptadecanoylcardiolipin (B. subtilis) + Protein biosynthesis + DNA replication + RNA transcription => 45.354 H2O + 41.257 ADP + 41.2491 Phosphate + 0.184895 PPi + 0.00793966 Dimethylbenzimidazole + 0.00793966 Cobinamide + Biomass + 0.00793966 apo-ACP + 0.00722423 Peptidoglycan polymer (n-1 subunits)